One subsystem of Fluoroquinolone-degrading microbial community (Dengtongchu/Community_gsmm), a genome-scale metabolic model of an organism or community that the file does not name: 3 reactions and 3 genes.
The model file names no subsystems; reactions are grouped by the subsystem or pathway that their identifiers have in BiGG, VMH, KEGG or MetaCyc, so a group may be only a fragment of its pathway.

- D-Fructose 6-phosphate + L-Glutamine → D-Glucosamine 6-phosphate + L-Glutamate in the cytosol. Glutamine-fructose-6-phosphate transaminase (EC 2.6.1.16), encoded by G_MEX5216553_1 [MEX5216553_1_Nitrospira_sp__isolate_NOB03].
- D-Fructose 6-phosphate + L-Glutamine → D-Glucosamine 6-phosphate + L-Glutamate in the cytosol. Glutamine-fructose-6-phosphate transaminase (EC 2.6.1.16), encoded by G_MEX5213713_1 [MEX5213713_1_Nitrospiraceae_bacterium_isolate_NOB01].
- D-Fructose 6-phosphate + L-Glutamine → D-Glucosamine 6-phosphate + L-Glutamate in the cytosol. Glutamine-fructose-6-phosphate transaminase (EC 2.6.1.16), encoded by G_MEX5282238_1 [MEX5282238_1_Nitrospiraceae_bacterium_isolate_NOB02].

Genes: G_MEX5216553_1, G_MEX5213713_1, G_MEX5282238_1

Subsystem: O-antigen building blocks biosynthesis (E. coli)